A KEGG organism pathway
Organism: Pseudoalteromonas sp. MM1 (Prokaryotes > Bacteria > other Gammaproteobacteria > Pseudoalteromonas) (part 6 of 8)
Genes are placed on KEGG's reference pathway by orthology. The organism may not use every step.

## Further reactions
  1D-myo-Inositol 3-phosphate <=> myo-Inositol. 1D-myo-Inositol 3-phosphate + H2O <=> myo-Inositol + Orthophosphate (R01187, EC 3.1.3.25). Catalysed by myo-inositol-1(or 4)-monophosphatase: PspMM1_28650.
  (S)-Malate <=> Pyruvate + CO2. (S)-Malate + NADP+ <=> Pyruvate + CO2 + NADPH + H+ (R00216, EC 1.1.1.40). Catalysed by malate dehydrogenase (oxaloacetate-decarboxylating)(NADP+): PspMM1_03180.
  sn-Glycerol 3-phosphate <=> 1-Acyl-sn-glycerol 3-phosphate. sn-Glycerol 3-phosphate + Acyl-CoA <=> 1-Acyl-sn-glycerol 3-phosphate + CoA (R00851, EC 2.3.1.15). Catalysed by glycerol-3-phosphate O-acyltransferase: plsB (PspMM1_01550).
  1-Acyl-sn-glycerol 3-phosphate <=> Phosphatidate. Phosphatidate + CoA <=> 1-Acyl-sn-glycerol 3-phosphate + Acyl-CoA (R02241, EC 2.3.1.51). Catalysed by 1-acyl-sn-glycerol-3-phosphate acyltransferase: plsC (PspMM1_05750).
  (S)-1-Pyrroline-5-carboxylate <=> L-Proline. L-Proline + NAD+ <=> (S)-1-Pyrroline-5-carboxylate + NADH + H+ (R01248, EC 1.5.1.2). Catalysed by pyrroline-5-carboxylate reductase: proC.
  Prephenate <=> 3-(4-Hydroxyphenyl)pyruvate. Prephenate + NAD+ <=> 3-(4-Hydroxyphenyl)pyruvate + CO2 + NADH + H+ (R01728, EC 1.3.1.12). Catalysed by chorismate mutase / prephenate dehydrogenase: tyrA.
  Succinate semialdehyde <=> Succinate. Succinate semialdehyde + NAD+ + H2O <=> Succinate + NADH + H+ (R00713, EC 1.2.1.16). Catalysed by succinate-semialdehyde dehydrogenase / glutarate-semialdehyde dehydrogenase: PspMM1_04190, PspMM1_07280.
  Succinate semialdehyde <=> Succinate. Succinate semialdehyde + NADP+ + H2O <=> Succinate + NADPH + H+ (R00714, EC 1.2.1.16, 1.2.1.79). Catalysed by succinate-semialdehyde dehydrogenase / glutarate-semialdehyde dehydrogenase: PspMM1_04190, PspMM1_07280.
  L-Arogenate <=> L-Phenylalanine. L-Arogenate <=> L-Phenylalanine + H2O + CO2 (R00691, EC 4.2.1.51). Catalysed by chorismate mutase / prephenate dehydratase: pheA.
  L-Ornithine <=> Putrescine. L-Ornithine <=> Putrescine + CO2 (R00670, EC 4.1.1.17). Catalysed by ornithine decarboxylase: PspMM1_36570.
  Hexadecanoic acid <=> Palmitoyl-CoA. ATP + Hexadecanoic acid + CoA <=> AMP + Palmitoyl-CoA + Diphosphate (R01280, EC 6.2.1.3). Catalysed by long-chain-fatty-acid---CoA ligase: PspMM1_25560, PspMM1_37390.
  D-Ribose 5-phosphate <=> 5-Phospho-alpha-D-ribose 1-diphosphate. ATP + D-Ribose 5-phosphate <=> AMP + 5-Phospho-alpha-D-ribose 1-diphosphate (R01049, EC 2.7.6.1). Catalysed by ribose-phosphate pyrophosphokinase: prs_1 (PspMM1_21580), prs_2 (PspMM1_26270).
  2-Oxoadipate <=> Glutaryl-CoA. 2-Oxoadipate + CoA + NAD+ <=> Glutaryl-CoA + CO2 + NADH + H+ (R01933, EC 1.2.1.-). Catalysed by dihydrolipoyl dehydrogenase: PspMM1_23840, lpdA; 2-oxoglutarate dehydrogenase E2 component (dihydrolipoamide succinyltransferase): sucB.
  Cadaverine <=> N-Hydroxycadaverine. Cadaverine + FADH2 + Oxygen <=> N-Hydroxycadaverine + FAD + H2O (R13598, EC 1.14.13.-). Catalysed by putrescine/cadaverine/1,3-diaminopropane N-hydroxylase: alcA (PspMM1_38220).
  Malonyl-[acyl-carrier protein] + Hexadecanoyl-[acp] <=> 3-Oxostearoyl-[acp]. Hexadecanoyl-[acp] + Malonyl-[acyl-carrier protein] <=> 3-Oxostearoyl-[acp] + Acyl-carrier protein + CO2 (R07762, EC 2.3.1.179, 2.3.1.41). Catalysed by 3-oxoacyl-[acyl-carrier-protein] synthase I: fabB, PspMM1_36390; 3-oxoacyl-[acyl-carrier-protein] synthase II: fabF_1, fabF_2.
  3-Oxostearoyl-[acp] <=> (3R)-3-Hydroxyoctadecanoyl-[acyl-carrier protein]. 3-Oxostearoyl-[acp] + NADPH + H+ <=> (3R)-3-Hydroxyoctadecanoyl-[acyl-carrier protein] + NADP+ (R07763, EC 1.1.1.100). Catalysed by 3-oxoacyl-[acyl-carrier protein] reductase: fabG_1, ivdG, fabG_2.
  (3R)-3-Hydroxyoctadecanoyl-[acyl-carrier protein] <=> (2E)-Octadecenoyl-[acp]. (3R)-3-Hydroxyoctadecanoyl-[acyl-carrier protein] <=> (2E)-Octadecenoyl-[acp] + H2O (R07764, EC 2.3.1.-, 4.2.1.-). Catalysed by 3-hydroxyacyl-[acyl-carrier-protein] dehydratase: fabZ.
  Retinol <=> Retinal. Retinol + NAD+ <=> Retinal + NADH + H+ (R02124, EC 1.1.1.1). Catalysed by S-(hydroxymethyl)glutathione dehydrogenase / alcohol dehydrogenase: frmA (PspMM1_14730).
  CoA <=> Acyl-carrier protein. CoA + Apo-[acyl-carrier protein] <=> Adenosine 3',5'-bisphosphate + Acyl-carrier protein (R01625, EC 2.7.8.-). Catalysed by 4'-phosphopantetheinyl transferase: PspMM1_19470.
  Acyl-carrier protein <=> Pantetheine 4'-phosphate. Acyl-carrier protein + H2O <=> Pantetheine 4'-phosphate + Apo-[acyl-carrier protein] (R01623, EC 3.1.4.14). Catalysed by acyl carrier protein phosphodiesterase: PspMM1_26460.
  Pantetheine 4'-phosphate <=> Dephospho-CoA. Dephospho-CoA + H2O <=> Pantetheine 4'-phosphate + AMP (R03036, EC 3.6.1.9). Catalysed by nucleoside triphosphate diphosphatase: PspMM1_24020.
  Acetoacetyl-CoA <=> Acetoacetate. Succinyl-CoA + Acetoacetate <=> Succinate + Acetoacetyl-CoA (R00410, EC 2.8.3.5). Catalysed by 3-oxoacid CoA-transferase subunit A: dhcA (PspMM1_15410); 3-oxoacid CoA-transferase subunit B: liuG (PspMM1_15400).
  (S)-3-Hydroxybutanoyl-CoA <=> (R)-3-Hydroxybutanoyl-CoA (R03276, EC 5.1.2.3). Catalysed by 3-hydroxyacyl-CoA dehydrogenase / enoyl-CoA hydratase / 3-hydroxybutyryl-CoA epimerase: fadJ; 3-hydroxyacyl-CoA dehydrogenase / enoyl-CoA hydratase / 3-hydroxybutyryl-CoA epimerase / enoyl-CoA isomerase: fadB.
  Crotonoyl-CoA <=> Butanoyl-CoA. Butanoyl-CoA + NAD+ <=> Crotonoyl-CoA + NADH + H+ (R01171, EC 1.3.1.44). Catalysed by enoyl-[acyl-carrier protein] reductase / trans-2-enoyl-CoA reductase (NAD+): fabV.
  Propanoyl-CoA <=> Propanoyl phosphate. Propanoyl-CoA + Orthophosphate <=> Propanoyl phosphate + CoA (R00921, EC 2.3.1.8). Catalysed by phosphate acetyltransferase: PspMM1_14180.
  Propanoyl-CoA <=> 2-Methylacetoacetyl-CoA. Propanoyl-CoA + Acetyl-CoA <=> CoA + 2-Methylacetoacetyl-CoA (R00927, EC 2.3.1.16). Catalysed by acetyl-CoA acyltransferase: fadA, fadI.
  Propanoyl-CoA <=> Enzyme N6-(S-propyldihydrolipoyl)lysine. Propanoyl-CoA + Enzyme N6-(dihydrolipoyl)lysine <=> CoA + Enzyme N6-(S-propyldihydrolipoyl)lysine (R10998, EC 2.3.1.168). Catalysed by 2-oxoisovalerate dehydrogenase E2 component (dihydrolipoyl transacylase): bkdB.
  2,5-Dichloro-4-oxohex-2-enedioate <=> 2,5-Dichloro-carboxymethylenebut-2-en-4-olide. 2,5-Dichloro-carboxymethylenebut-2-en-4-olide + H2O <=> 2,5-Dichloro-4-oxohex-2-enedioate (R06835, EC 3.1.1.45). Catalysed by carboxymethylenebutenolidase: PspMM1_09360.
  L-Glutamate <=> L-Glutamine. L-Glutamine + H2O <=> L-Glutamate + Ammonia (R00256, EC 3.5.1.2, 6.3.5.5). Catalysed by glutaminase: glsA (PspMM1_07720); carbamoyl-phosphate synthase large subunit: carB; carbamoyl-phosphate synthase small subunit: carA.
  2-Oxoglutaramate <=> 2-Oxoglutarate. 2-Oxoglutaramate + H2O <=> 2-Oxoglutarate + Ammonia (R00269, EC 3.5.1.3). Catalysed by omega-amidase: PspMM1_31150.
  L-Glutamate <=> D-Glutamate (R00260, EC 5.1.1.3). Catalysed by glutamate racemase: murI (PspMM1_29390).
  2-Oxoglutarate <=> L-Glutamate. 2 L-Glutamate + NADP+ <=> L-Glutamine + 2-Oxoglutarate + NADPH + H+ (R00114, EC 1.4.1.13). Catalysed by glutamate synthase (NADPH) large chain: gltB; glutamate synthase (NADPH) small chain: gltD.
  L-Glutamate <=> (S)-1-Pyrroline-5-carboxylate. (S)-1-Pyrroline-5-carboxylate + NAD+ + 2 H2O <=> L-Glutamate + NADH + H+ (R00707, EC 1.2.1.88). Catalysed by RHH-type transcriptional regulator, proline utilization regulon repressor / proline dehydrogenase / delta 1-pyrroline-5-carboxylate dehydrogenase: putA.
  2-Oxoglutarate <=> L-Glutamate. L-Glutamate + NAD+ + H2O <=> 2-Oxoglutarate + Ammonia + NADH + H+ (R00243, EC 1.4.1.2). Catalysed by glutamate dehydrogenase: gdh (PspMM1_17230).
  Glyoxylate <=> Glycolate. Glycolate + NADP+ <=> Glyoxylate + NADPH + H+ (R00465, EC 1.1.1.79). Catalysed by glyoxylate/hydroxypyruvate reductase: PspMM1_22840.
  (4R)-4-Hydroxy-2-oxoglutarate <=> L-erythro-4-Hydroxyglutamate. L-erythro-4-Hydroxyglutamate + 2-Oxoglutarate <=> (4R)-4-Hydroxy-2-oxoglutarate + L-Glutamate (R05052, EC 2.6.1.1). Catalysed by aspartate aminotransferase: aspC.
  L-erythro-4-Hydroxyglutamate <=> L-1-Pyrroline-3-hydroxy-5-carboxylate. L-1-Pyrroline-3-hydroxy-5-carboxylate + NAD+ + 2 H2O <=> L-erythro-4-Hydroxyglutamate + NADH + H+ (R04444, EC 1.2.1.88). Catalysed by RHH-type transcriptional regulator, proline utilization regulon repressor / proline dehydrogenase / delta 1-pyrroline-5-carboxylate dehydrogenase: putA.
  L-erythro-4-Hydroxyglutamate <=> L-1-Pyrroline-3-hydroxy-5-carboxylate. L-1-Pyrroline-3-hydroxy-5-carboxylate + NADP+ + 2 H2O <=> L-erythro-4-Hydroxyglutamate + NADPH + H+ (R04445, EC 1.2.1.88). Catalysed by RHH-type transcriptional regulator, proline utilization regulon repressor / proline dehydrogenase / delta 1-pyrroline-5-carboxylate dehydrogenase: putA.
  L-erythro-4-Hydroxyglutamate <=> L-4-Hydroxyglutamate semialdehyde. L-erythro-4-Hydroxyglutamate + NADH + H+ <=> L-4-Hydroxyglutamate semialdehyde + NAD+ + H2O (R05051, EC 1.2.1.88). Catalysed by RHH-type transcriptional regulator, proline utilization regulon repressor / proline dehydrogenase / delta 1-pyrroline-5-carboxylate dehydrogenase: putA.
  Glycolaldehyde <=> Glycolate. Glycolaldehyde + NAD+ + H2O <=> Glycolate + NADH + H+ (R01333, EC 1.2.1.21). Catalysed by lactaldehyde dehydrogenase / glycolaldehyde dehydrogenase: PspMM1_18450.
  Glycine <=> L-2-Amino-3-oxobutanoic acid. Acetyl-CoA + Glycine <=> CoA + L-2-Amino-3-oxobutanoic acid (R00371, EC 2.3.1.29). Catalysed by glycine C-acetyltransferase: kbl (PspMM1_07910).
  Glycine <=> L-Threonine. L-Threonine <=> Glycine + Acetaldehyde (R00751, EC 4.1.2.48). Catalysed by threonine aldolase: PspMM1_35050.
  L-Threonine <=> L-2-Amino-3-oxobutanoic acid. L-Threonine + NAD+ <=> L-2-Amino-3-oxobutanoic acid + NADH + H+ (R01465, EC 1.1.1.103). Catalysed by threonine 3-dehydrogenase: tdh (PspMM1_07920).
  L-Aspartate <=> D-Aspartate (R00491, EC 5.1.1.13). Catalysed by aspartate racemase: PspMM1_38090.
  Acetate <=> Acetyl adenylate. ATP + Acetate <=> Diphosphate + Acetyl adenylate (R00316, EC 6.2.1.1). Catalysed by acetyl-CoA synthetase: acsA.
  Acetyl adenylate <=> Acetyl-CoA. Acetyl adenylate + CoA <=> AMP + Acetyl-CoA (R00236, EC 6.2.1.1). Catalysed by acetyl-CoA synthetase: acsA.
  Methylglyoxal <=> Pyruvate. Methylglyoxal + NAD+ + H2O <=> Pyruvate + NADH + H+ (R00203, EC 1.2.1.22). Catalysed by lactaldehyde dehydrogenase / glycolaldehyde dehydrogenase: PspMM1_18450.
  Pyruvate <=> Acetyl-CoA. Pyruvate + CoA + NAD+ <=> Acetyl-CoA + CO2 + NADH + H+ (R00209, EC 1.2.1.104). Catalysed by pyruvate dehydrogenase E1 component: PspMM1_28090; dihydrolipoyl dehydrogenase: PspMM1_23840, lpdA; pyruvate dehydrogenase E2 component (dihydrolipoyllysine-residue acetyltransferase): PspMM1_28080.
  Pyruvate <=> (R)-Lactate. (R)-Lactate + NAD+ <=> Pyruvate + NADH + H+ (R00704, EC 1.1.1.28). Catalysed by D-lactate dehydrogenase: PspMM1_19450.
  Pyruvate <=> L-Cysteine. L-Cysteine + H2O <=> Hydrogen sulfide + Pyruvate + Ammonia (R00782, EC 4.4.1.13). Catalysed by cysteine-S-conjugate beta-lyase: PspMM1_12100.
  L-Cystine <=> Thiocysteine. L-Cystine + H2O <=> Pyruvate + Ammonia + Thiocysteine (R02408, EC 4.4.1.13). Catalysed by cysteine-S-conjugate beta-lyase: PspMM1_12100.
  L-Cysteate <=> 3-Sulfopyruvate. L-Cysteate + 2-Oxoglutarate <=> 3-Sulfopyruvate + L-Glutamate (R02433, EC 2.6.1.1). Catalysed by aspartate aminotransferase: aspC.
  D-Alanine <=> D-Alanyl-D-alanine. ATP + 2 D-Alanine <=> ADP + Orthophosphate + D-Alanyl-D-alanine (R01150, EC 6.3.2.4). Catalysed by D-alanine-D-alanine ligase: ddlB (PspMM1_26890).
  3-Sulfinylpyruvate <=> 3-Sulfino-L-alanine. 3-Sulfino-L-alanine + 2-Oxoglutarate <=> 3-Sulfinylpyruvate + L-Glutamate (R02619, EC 2.6.1.1). Catalysed by aspartate aminotransferase: aspC.
  L-Cysteine + [Enzyme]-cysteine <=> [Enzyme]-S-sulfanylcysteine. [Enzyme]-cysteine + L-Cysteine <=> [Enzyme]-S-sulfanylcysteine + L-Alanine (R07460, EC 2.8.1.7). Catalysed by cysteine desulfurase: iscS (PspMM1_04130), PspMM1_20660.
  Mercaptopyruvate <=> L-Cysteine. L-Cysteine + 2-Oxoglutarate <=> Mercaptopyruvate + Glutamate (R00896, EC 2.6.1.1). Catalysed by aspartate aminotransferase: aspC.
  Methylglyoxal <=> Hydroxyacetone. Methylglyoxal + NADPH + H+ <=> Hydroxyacetone + NADP+ (R02528, EC 1.1.1.-). Catalysed by NADP-dependent alcohol dehydrogenase: PspMM1_33970.
  Phosphoenolpyruvate <=> Pyruvate. Nucleoside triphosphate + Pyruvate <=> NDP + Phosphoenolpyruvate (R02320, EC 2.7.1.40). Catalysed by pyruvate kinase: pykA.
  Oxaloacetate <=> L-Aspartate. L-Aspartate + H2O + Oxygen <=> Oxaloacetate + Ammonia + Hydrogen peroxide (R00357, EC 1.4.3.16). Catalysed by L-aspartate oxidase: nadB.
  Oxaloacetate <=> Pyruvate. Oxaloacetate + 2 Sodium cation <=> Pyruvate + CO2 + 2 Sodium cation (R12212, EC 7.2.4.2). Catalysed by oxaloacetate decarboxylase (Na+ extruding) subunit alpha: oadA (PspMM1_06420); oxaloacetate decarboxylase (Na+ extruding) subunit gamma: oadG (PspMM1_06410); carboxybiotin decarboxylase: oadB (PspMM1_06430).
  Glyoxylate <=> Glycolate. Glycolate + NAD+ <=> Glyoxylate + NADH + H+ (R00717, EC 1.1.1.29). Catalysed by glycerate dehydrogenase: PspMM1_05380.
  2-Oxoglutarate <=> Succinyl-CoA. 2-Oxoglutarate + CoA + NAD+ <=> Succinyl-CoA + CO2 + NADH + H+ (R08549, EC 1.2.1.105). Catalysed by 2-oxoglutarate dehydrogenase E1 component: sucA; dihydrolipoyl dehydrogenase: PspMM1_23840, lpdA; 2-oxoglutarate dehydrogenase E2 component (dihydrolipoamide succinyltransferase): sucB.
  D-Glutamate <=> D-Glutamine. D-Glutamine + H2O <=> D-Glutamate + Ammonia (R01579, EC 3.5.1.2). Catalysed by glutaminase: glsA.
  2-Methylpropanoyl-CoA <=> 2-Methylprop-2-enoyl-CoA. 2-Methylpropanoyl-CoA + Acceptor <=> 2-Methylprop-2-enoyl-CoA + Reduced acceptor (R02661, EC 1.3.8.7). Catalysed by acyl-CoA dehydrogenase: PspMM1_38950.
  2-Methylprop-2-enoyl-CoA <=> (S)-3-Hydroxyisobutyryl-CoA. 2-Methylprop-2-enoyl-CoA + H2O <=> (S)-3-Hydroxyisobutyryl-CoA (R04224, EC 4.2.1.17). Catalysed by 3-hydroxyacyl-CoA dehydrogenase / enoyl-CoA hydratase / 3-hydroxybutyryl-CoA epimerase: fadJ; 3-hydroxyacyl-CoA dehydrogenase / enoyl-CoA hydratase / 3-hydroxybutyryl-CoA epimerase / enoyl-CoA isomerase: fadB.
  (S)-3-Hydroxyisobutyrate <=> (S)-Methylmalonate semialdehyde. (S)-3-Hydroxyisobutyrate + NAD+ <=> (S)-Methylmalonate semialdehyde + NADH + H+ (R05066, EC 1.1.1.31). Catalysed by 3-hydroxyisobutyrate dehydrogenase: ivdF (PspMM1_15530).
  (S)-Methylmalonate semialdehyde <=> Propanoyl-CoA. (S)-Methylmalonate semialdehyde + CoA + NAD+ <=> Propanoyl-CoA + CO2 + NADH + H+ (R00935, EC 1.2.1.27). Catalysed by malonate-semialdehyde dehydrogenase (acetylating) / methylmalonate-semialdehyde dehydrogenase: ivdB.
  2-Methylpropanoyl-CoA <=> [Dihydrolipoyllysine-residue (2-methylpropanoyl)transferase] S-(2-methylpropanoyl)dihydrolipoyllysine. 2-Methylpropanoyl-CoA + Enzyme N6-(dihydrolipoyl)lysine <=> CoA + [Dihydrolipoyllysine-residue (2-methylpropanoyl)transferase] S-(2-methylpropanoyl)dihydrolipoyllysine (R02662, EC 2.3.1.168). Catalysed by 2-oxoisovalerate dehydrogenase E2 component (dihydrolipoyl transacylase): bkdB.
  (9Z,12Z,15Z)-Octadecatrienoic acid <=> Phosphatidylcholine. Phosphatidylcholine + H2O <=> 1-Acyl-sn-glycero-3-phosphocholine + (9Z,12Z,15Z)-Octadecatrienoic acid (R07859, EC 3.1.1.4). Catalysed by phospholipase A1/A2: PspMM1_01940.
  (9Z,12Z,15Z)-Octadecatrienoic acid <=> Phosphatidylcholine. Phosphatidylcholine + H2O <=> 2-Acyl-sn-glycero-3-phosphocholine + (9Z,12Z,15Z)-Octadecatrienoic acid (R07860, EC 3.1.1.32). Catalysed by phospholipase A1/A2: PspMM1_01940.
  Phenylpyruvate <=> 2-Hydroxyphenylacetate. Phenylpyruvate + Oxygen <=> 2-Hydroxyphenylacetate + CO2 (R01372, EC 1.13.11.27). Catalysed by 4-hydroxyphenylpyruvate dioxygenase: hppD.
  2-Phenylacetamide <=> Phenylacetic acid. 2-Phenylacetamide + H2O <=> Phenylacetic acid + Ammonia (R02540, EC 3.5.1.4). Catalysed by amidase: PspMM1_34170.
  L-Phenylalanine <=> 2-Phenylacetamide. L-Phenylalanine + Oxygen <=> 2-Phenylacetamide + CO2 (R00698, EC 1.11.1.21). Catalysed by catalase-peroxidase: katG1 (PspMM1_39440).
  L-Phenylalanine <=> L-Tyrosine. Tetrahydrobiopterin + L-Phenylalanine + Oxygen <=> Dihydrobiopterin + L-Tyrosine + H2O (R01795, EC 1.14.16.1). Catalysed by phenylalanine-4-hydroxylase: phhA (PspMM1_22140).
  Mandelonitrile <=> Prunasin. Prunasin + H2O <=> Mandelonitrile + D-Glucose (R02558, EC 3.2.1.21). Catalysed by beta-glucosidase: celD (PspMM1_18990); beta-glucosidase: PspMM1_19010.
  Prunasin <=> Amygdalin. Prunasin + D-Glucose <=> Amygdalin + H2O (R02985, EC 3.2.1.21). Catalysed by beta-glucosidase: celD; beta-glucosidase: PspMM1_19010.
  Quercetin <=> Isoquercitrin. Isoquercitrin + H2O <=> Quercetin + beta-D-Glucose (R13065, EC 3.2.1.21). Catalysed by beta-glucosidase: celD; beta-glucosidase: PspMM1_19010.
  4-Coumaryl alcohol <=> p-Hydroxyphenyl lignin (R04007, EC 1.11.1.21). Catalysed by catalase-peroxidase: katG1.
  Coniferyl alcohol <=> Guaiacyl lignin (R02596, EC 1.11.1.21). Catalysed by catalase-peroxidase: katG1.
  Sinapyl alcohol <=> Syringyl lignin (R03919, EC 1.11.1.21). Catalysed by catalase-peroxidase: katG1.
  Itaconate <=> Itaconyl-CoA. ATP + Itaconate + CoA <=> ADP + Orthophosphate + Itaconyl-CoA (R02404, EC 6.2.1.5). Catalysed by succinyl-CoA synthetase alpha subunit: PspMM1_16980; succinyl-CoA synthetase beta subunit: sucC.
  Glycerone phosphate <=> Methylglyoxal. Glycerone phosphate <=> Methylglyoxal + Orthophosphate (R01016, EC 4.2.3.3). Catalysed by methylglyoxal synthase: mgsA (PspMM1_09470).
  GTP <=> GMP. GTP + H2O <=> GMP + Diphosphate (R00426, EC 3.6.1.9). Catalysed by nucleoside triphosphate diphosphatase: PspMM1_24020.
  GTP <=> Guanosine 3'-diphosphate 5'-triphosphate. ATP + GTP <=> AMP + Guanosine 3'-diphosphate 5'-triphosphate (R00429, EC 2.7.6.5). Catalysed by GTP pyrophosphokinase: relA (PspMM1_24030); GTP diphosphokinase / guanosine-3',5'-bis(diphosphate) 3'-diphosphatase: spoT (PspMM1_29840).
  Guanosine 3'-diphosphate 5'-triphosphate <=> Guanosine 3',5'-bis(diphosphate). Guanosine 3'-diphosphate 5'-triphosphate + H2O <=> Guanosine 3',5'-bis(diphosphate) + Orthophosphate (R03409, EC 3.6.1.11, 3.6.1.40). Catalysed by exopolyphosphatase / guanosine-5'-triphosphate,3'-diphosphate pyrophosphatase: gppA (PspMM1_01240), PspMM1_28830.
  Guanosine 3',5'-bis(diphosphate) <=> GDP. Guanosine 3',5'-bis(diphosphate) + H2O <=> GDP + Diphosphate (R00336, EC 3.1.7.2). Catalysed by GTP diphosphokinase / guanosine-3',5'-bis(diphosphate) 3'-diphosphatase: spoT.
  GDP <=> GTP. GTP + Pyruvate <=> GDP + Phosphoenolpyruvate (R00430, EC 2.7.1.40). Catalysed by pyruvate kinase: pykA.
  GTP <=> 3',5'-Cyclic GMP. GTP <=> 3',5'-Cyclic GMP + Diphosphate (R00434, EC 4.6.1.1). Catalysed by adenylate cyclase: gidA (PspMM1_04210).
  GMP <=> Guanosine. ATP + Guanosine <=> ADP + GMP (R01228, EC 2.7.1.73). Catalysed by inosine kinase: gsk (PspMM1_07730).
  Xanthosine 5'-phosphate <=> Xanthosine. Xanthosine 5'-phosphate + H2O <=> Xanthosine + Orthophosphate (R02719, EC 3.1.3.5). Catalysed by 5'/3'-nucleotidase: surE; 5'-nucleotidase / UDP-sugar diphosphatase: PspMM1_23010, ushA.
  Xanthosine <=> Xanthine. Xanthosine + Orthophosphate <=> Xanthine + alpha-D-Ribose 1-phosphate (R02297, EC 2.4.2.1). Catalysed by purine-nucleoside phosphorylase: deoD-2; purine/pyrimidine-nucleoside phosphorylase: PspMM1_24740.
  dGTP <=> dGMP. dGTP + H2O <=> dGMP + Diphosphate (R01855, EC 3.6.1.-). Catalysed by XTP/dITP diphosphohydrolase: rdgB (PspMM1_05510).
  dGTP <=> Deoxyguanosine. dGTP + H2O <=> Deoxyguanosine + Triphosphate (R01856, EC 3.1.5.1). Catalysed by dGTPase: PspMM1_19060, dgt (PspMM1_32450).
  Deoxyguanosine <=> dGMP. dGMP + H2O <=> Deoxyguanosine + Orthophosphate (R01968, EC 3.1.3.5). Catalysed by 5'/3'-nucleotidase: surE; 5'-nucleotidase / UDP-sugar diphosphatase: PspMM1_23010, ushA.
  Deoxyguanosine <=> Guanine. Deoxyguanosine + Orthophosphate <=> Guanine + 2-Deoxy-D-ribose 1-phosphate (R01969, EC 2.4.2.1). Catalysed by purine-nucleoside phosphorylase: deoD-2.
  Dihydrofolate <=> Folate. Dihydrofolate + NAD+ <=> Folate + NADH + H+ (R02235, EC 1.5.1.3). Catalysed by dihydrofolate reductase: folA.
  Folate <=> Tetrahydrofolate. Tetrahydrofolate + 2 NAD+ <=> Folate + 2 NADH + 2 H+ (R00937, EC 1.5.1.3). Catalysed by dihydrofolate reductase: folA.
  Tetrahydrofolate <=> 10-Formyltetrahydrofolate. 10-Formyltetrahydrofolate + H2O <=> Formate + Tetrahydrofolate (R00944, EC 3.5.1.10). Catalysed by formyltetrahydrofolate deformylase: purU (PspMM1_24460).
  Folinic acid <=> 5,10-Methenyltetrahydrofolate. ATP + Folinic acid + H+ <=> ADP + Orthophosphate + 5,10-Methenyltetrahydrofolate (R02301, EC 6.3.3.2). Catalysed by 5-formyltetrahydrofolate cyclo-ligase: ygfA (PspMM1_24780).
  Tetrahydrofolate <=> 10-Formyltetrahydrofolate. L-Methionyl-tRNA + 10-Formyltetrahydrofolate <=> Tetrahydrofolate + N-Formylmethionyl-tRNA (R03940, EC 2.1.2.9). Catalysed by methionyl-tRNA formyltransferase: fmt (PspMM1_00220).
  Tetrahydrofolate <=> 5,10-Methenyltetrahydrofolate. 5'-Phosphoribosylglycinamide + 5,10-Methenyltetrahydrofolate + H2O <=> 5'-Phosphoribosyl-N-formylglycinamide + Tetrahydrofolate (R04326, EC 2.1.2.2). Catalysed by phosphoribosylglycinamide formyltransferase 1: purN.
  Folate <=> Tetrahydrofolate. Tetrahydrofolate + 2 NADP+ <=> Folate + 2 NADPH + 2 H+ (R00940, EC 1.5.1.3). Catalysed by dihydrofolate reductase: folA.
  Dihydrofolate <=> Folate. Dihydrofolate + NADP+ <=> Folate + NADPH + H+ (R02236, EC 1.5.1.3). Catalysed by dihydrofolate reductase: folA.
  Thiosulfate <=> Sulfite. Thiosulfate + Cyanide ion <=> Sulfite + Thiocyanate (R01931, EC 2.8.1.1). Catalysed by thiosulfate sulfurtransferase: glpE (PspMM1_07930); thiosulfate sulfurtransferase: PspMM1_30140.
  P1,P4-Bis(5'-adenosyl)tetraphosphate <=> ADP. P1,P4-Bis(5'-adenosyl)tetraphosphate + H2O <=> 2 ADP (R00125, EC 3.6.1.41). Catalysed by bis(5'-nucleosyl)-tetraphosphatase (symmetrical): apaH (PspMM1_05200).
  AMP <=> Adenine. AMP + H2O <=> Adenine + D-Ribose 5-phosphate (R00182, EC 3.2.2.4). Catalysed by pyrimidine/purine-5'-nucleotide nucleosidase: PspMM1_37150.
  Adenosine <=> Adenine. Adenosine + Orthophosphate <=> Adenine + alpha-D-Ribose 1-phosphate (R01561, EC 2.4.2.1). Catalysed by purine-nucleoside phosphorylase: deoD-2; purine-nucleoside/S-methyl-5'-thioadenosine phosphorylase / adenosine deaminase: PspMM1_10060; purine/pyrimidine-nucleoside phosphorylase: PspMM1_24740.
  AMP <=> Adenine. AMP + Diphosphate <=> Adenine + 5-Phospho-alpha-D-ribose 1-diphosphate (R00190, EC 2.4.2.7). Catalysed by adenine phosphoribosyltransferase: apt (PspMM1_20110).
  ATP <=> AMP. ATP + H2O <=> AMP + Diphosphate (R00087, EC 3.6.1.9). Catalysed by nucleoside triphosphate diphosphatase: PspMM1_24020.
  ATP <=> 3',5'-Cyclic AMP. ATP <=> 3',5'-Cyclic AMP + Diphosphate (R00089, EC 4.6.1.1). Catalysed by adenylate cyclase: gidA.
  3',5'-Cyclic AMP <=> AMP. 3',5'-Cyclic AMP + H2O <=> AMP (R00191, EC 3.1.4.53). Catalysed by 3',5'-cyclic-AMP phosphodiesterase: cpdA (PspMM1_05700).
  dATP <=> dADP. dATP + Pyruvate <=> dADP + Phosphoenolpyruvate (R01138, EC 2.7.1.40). Catalysed by pyruvate kinase: pykA.
  dADP <=> dAMP. ATP + dAMP <=> ADP + dADP (R01547, EC 2.7.4.3). Catalysed by adenylate kinase: adk.
  dAMP <=> Deoxyadenosine. dAMP + H2O <=> Deoxyadenosine + Orthophosphate (R02088, EC 3.1.3.5). Catalysed by 5'/3'-nucleotidase: surE; 5'-nucleotidase / UDP-sugar diphosphatase: PspMM1_23010, ushA.
  Deoxyadenosine <=> Deoxyinosine. Deoxyadenosine + H2O <=> Deoxyinosine + Ammonia (R02556, EC 3.5.4.4). Catalysed by adenosine deaminase: add.
  Deoxyadenosine <=> Adenine. Deoxyadenosine + Orthophosphate <=> Adenine + 2-Deoxy-D-ribose 1-phosphate (R02557, EC 2.4.2.1). Catalysed by purine-nucleoside phosphorylase: deoD-2.
  L-Methionine <=> Methanethiol. L-Methionine + H2O <=> Methanethiol + Ammonia + 2-Oxobutanoate (R00654, EC 4.4.1.11). Catalysed by methionine-gamma-lyase: mdeA (PspMM1_22150).
  L-Methionine <=> L-Methionine S-oxide. L-Methionine + Thioredoxin disulfide + H2O <=> L-Methionine S-oxide + Thioredoxin (R02025, EC 1.8.4.14). Catalysed by L-methionine (R)-S-oxide reductase: PspMM1_10240, PspMM1_17340.
  Cob(I)yrinate a,c diamide <=> Adenosyl cobyrinate a,c diamide. Cob(I)yrinate a,c diamide + ATP <=> Adenosyl cobyrinate a,c diamide + Triphosphate (R05220, EC 2.5.1.17). Catalysed by cob(I)alamin adenosyltransferase: PspMM1_05950.
  1-(5'-Phosphoribosyl)-5-amino-4-imidazolecarboxamide <=> 5-Amino-4-imidazolecarboxyamide. 1-(5'-Phosphoribosyl)-5-amino-4-imidazolecarboxamide + Diphosphate <=> 5-Amino-4-imidazolecarboxyamide + 5-Phospho-alpha-D-ribose 1-diphosphate (R04378, EC 2.4.2.7). Catalysed by adenine phosphoribosyltransferase: apt.
  IMP <=> Inosine. ATP + Inosine <=> ADP + IMP (R01131, EC 2.7.1.73). Catalysed by inosine kinase: gsk.
  Hypoxanthine <=> Deoxyinosine. Deoxyinosine + Orthophosphate <=> Hypoxanthine + 2-Deoxy-D-ribose 1-phosphate (R02748, EC 2.4.2.1). Catalysed by purine-nucleoside phosphorylase: deoD-2.
  Dimethylallyl diphosphate <=> tRNA containing 6-isopentenyladenosine. Dimethylallyl diphosphate + tRNA adenine <=> Diphosphate + tRNA containing 6-isopentenyladenosine (R01122, EC 2.5.1.75). Catalysed by tRNA dimethylallyltransferase: miaA (PspMM1_29230).
  3-Methyl-2-oxobutanoic acid <=> L-Valine. L-Valine + Pyruvate <=> 3-Methyl-2-oxobutanoic acid + L-Alanine (R01215, EC 2.6.1.66). Catalysed by valine--pyruvate aminotransferase: avtA (PspMM1_17570); alanine-synthesizing transaminase: PspMM1_14070.
  3-Methyl-2-oxobutanoic acid <=> L-Valine. L-Valine + H2O + NAD+ <=> 3-Methyl-2-oxobutanoic acid + Ammonia + NADH + H+ (R01434, EC 1.4.1.9). Catalysed by leucine dehydrogenase: ldh (PspMM1_20390).
  3-Methyl-2-oxobutanoic acid <=> [Dihydrolipoyllysine-residue (2-methylpropanoyl)transferase] S-(2-methylpropanoyl)dihydrolipoyllysine. 3-Methyl-2-oxobutanoic acid + Enzyme N6-(lipoyl)lysine <=> [Dihydrolipoyllysine-residue (2-methylpropanoyl)transferase] S-(2-methylpropanoyl)dihydrolipoyllysine + CO2 (R01701, EC 1.2.4.4). Catalysed by 2-oxoisovalerate dehydrogenase E1 component subunit alpha: bkdA1; 2-oxoisovalerate dehydrogenase E1 component subunit beta: bkdA2.
  2-Oxobutanoate <=> 2-(alpha-Hydroxypropyl)thiamine diphosphate. 2-Oxobutanoate + Thiamin diphosphate <=> 2-(alpha-Hydroxypropyl)thiamine diphosphate + CO2 (R10996, EC 1.2.4.4). Catalysed by 2-oxoisovalerate dehydrogenase E1 component subunit alpha: bkdA1; 2-oxoisovalerate dehydrogenase E1 component subunit beta: bkdA2.
  2-(alpha-Hydroxypropyl)thiamine diphosphate <=> Enzyme N6-(S-propyldihydrolipoyl)lysine. 2-(alpha-Hydroxypropyl)thiamine diphosphate + Enzyme N6-(lipoyl)lysine <=> Enzyme N6-(S-propyldihydrolipoyl)lysine + Thiamin diphosphate (R10997, EC 1.2.4.4). Catalysed by 2-oxoisovalerate dehydrogenase E1 component subunit alpha: bkdA1; 2-oxoisovalerate dehydrogenase E1 component subunit beta: bkdA2.
  (S)-3-Methyl-2-oxopentanoic acid <=> L-Isoleucine. L-Isoleucine + NAD+ + H2O <=> (S)-3-Methyl-2-oxopentanoic acid + Ammonia + NADH + H+ (R02196, EC 1.4.1.9). Catalysed by leucine dehydrogenase: ldh.
  (S)-3-Methyl-2-oxopentanoic acid <=> [Dihydrolipoyllysine-residue (2-methylpropanoyl)transferase] S-(2-methylbutanoyl)dihydrolipoyllysine. (S)-3-Methyl-2-oxopentanoic acid + Enzyme N6-(lipoyl)lysine <=> [Dihydrolipoyllysine-residue (2-methylpropanoyl)transferase] S-(2-methylbutanoyl)dihydrolipoyllysine + CO2 (R04225, EC 1.2.4.4). Catalysed by 2-oxoisovalerate dehydrogenase E1 component subunit alpha: bkdA1; 2-oxoisovalerate dehydrogenase E1 component subunit beta: bkdA2.
  (S)-2-Methylbutanoyl-CoA <=> [Dihydrolipoyllysine-residue (2-methylpropanoyl)transferase] S-(2-methylbutanoyl)dihydrolipoyllysine. (S)-2-Methylbutanoyl-CoA + Enzyme N6-(dihydrolipoyl)lysine <=> CoA + [Dihydrolipoyllysine-residue (2-methylpropanoyl)transferase] S-(2-methylbutanoyl)dihydrolipoyllysine (R03174, EC 2.3.1.168). Catalysed by 2-oxoisovalerate dehydrogenase E2 component (dihydrolipoyl transacylase): bkdB.
  D-Fructose <=> D-Fructose 6-phosphate. ATP + D-Fructose <=> ADP + D-Fructose 6-phosphate (R00760, EC 2.7.1.4). Catalysed by fructokinase: scrK_1 (PspMM1_27830), PspMM1_34270, scrK_2 (PspMM1_34310).
  D-Fructose 1-phosphate <=> Glycerone phosphate. D-Fructose 1-phosphate <=> Glycerone phosphate + D-Glyceraldehyde (R02568, EC 4.1.2.13). Catalysed by fructose-bisphosphate aldolase, class II: PspMM1_21130, fba, PspMM1_38340.
  alpha-D-Glucose <=> beta-D-Glucose (R01602, EC 5.1.3.3). Catalysed by aldose 1-epimerase: PspMM1_02080.

This pathway is Metabolic pathways - Pseudoalteromonas sp. MM1.
KEGG pathway psmm01100
